One subsystem of OCT_reduced_model_CF_WT_P2_Bio141 (LewisLabUCSD/iCHO3K), a genome-scale metabolic model of an organism or community that the file does not name: 722 reactions and 143 genes (part 3 of 5).

293. Y+LAT2 Utilized transport
   l-glutamine [cytosol] + sodium [extracellular space] + l-phenylalanine [extracellular space] -> l-phenylalanine [cytosol] + sodium [cytosol] + l-glutamine [extracellular space]
   Genes: Slc7a6 and Slc3a2

294. Y+LAT2 Utilized transport
   l-phenylalanine [cytosol] + sodium [extracellular space] + l-glutamine [extracellular space] -> l-glutamine [cytosol] + sodium [cytosol] + l-phenylalanine [extracellular space]
   Genes: Slc7a6 and Slc3a2

295. Y+LAT2 Utilized transport
   l-glutamine [cytosol] + sodium [extracellular space] + l-tyrosine [extracellular space] -> l-tyrosine [cytosol] + sodium [cytosol] + l-glutamine [extracellular space]
   Genes: Slc7a6 and Slc3a2

296. Y+LAT2 Utilized transport
   l-tyrosine [cytosol] + sodium [extracellular space] + l-glutamine [extracellular space] -> l-glutamine [cytosol] + sodium [cytosol] + l-tyrosine [extracellular space]
   Genes: Slc7a6 and Slc3a2

297. Y+LAT2 Utilized transport
   l-glutamine [cytosol] + l-leucine [extracellular space] + sodium [extracellular space] -> l-leucine [cytosol] + sodium [cytosol] + l-glutamine [extracellular space]
   Genes: Slc7a6 and Slc3a2

298. Y+LAT2 Utilized transport
   l-leucine [cytosol] + sodium [extracellular space] + l-glutamine [extracellular space] -> l-glutamine [cytosol] + l-leucine [extracellular space] + sodium [cytosol]
   Genes: Slc7a6 and Slc3a2

299. Y+LAT2 Utilized transport
   l-glutamine [cytosol] + sodium [extracellular space] + l-proline [extracellular space] -> l-proline [cytosol] + sodium [cytosol] + l-glutamine [extracellular space]
   Genes: Slc7a6 and Slc3a2

300. Y+LAT2 Utilized transport
   l-proline [cytosol] + sodium [extracellular space] + l-glutamine [extracellular space] -> l-glutamine [cytosol] + sodium [cytosol] + l-proline [extracellular space]
   Genes: Slc7a6 and Slc3a2

301. Y+LAT2 Utilized transport
   l-glutamine [cytosol] + sodium [extracellular space] + l-valine [extracellular space] -> l-valine [cytosol] + sodium [cytosol] + l-glutamine [extracellular space]
   Genes: Slc7a6 and Slc3a2

302. Y+LAT2 Utilized transport
   l-valine [cytosol] + sodium [extracellular space] + l-glutamine [extracellular space] -> l-glutamine [cytosol] + sodium [cytosol] + l-valine [extracellular space]
   Genes: Slc7a6 and Slc3a2

303. Y+LAT2 Utilized transport
   l-glutamine [cytosol] + sodium [extracellular space] + l-homoserine [extracellular space] -> l-homoserine [cytosol] + sodium [cytosol] + l-glutamine [extracellular space]
   Genes: Slc7a6 and Slc3a2

304. Y+LAT2 Utilized transport
   l-homoserine [cytosol] + sodium [extracellular space] + l-glutamine [extracellular space] -> l-glutamine [cytosol] + sodium [cytosol] + l-homoserine [extracellular space]
   Genes: Slc7a6 and Slc3a2

305. Y+LAT2 Utilized transport
   l-glutamine [cytosol] + sodium [extracellular space] + l-isoleucine [extracellular space] -> l-isoleucine [cytosol] + sodium [cytosol] + l-glutamine [extracellular space]
   Genes: Slc7a6 and Slc3a2

306. Y+LAT2 Utilized transport
   l-isoleucine [cytosol] + sodium [extracellular space] + l-glutamine [extracellular space] -> l-glutamine [cytosol] + sodium [cytosol] + l-isoleucine [extracellular space]
   Genes: Slc7a6 and Slc3a2

307. Amino Acid-Polyamine-Organocation (APC) TCDB:2.A.3.8.15
   l-glutamine [cytosol] + l-lysinium(1+) [extracellular space] -> l-lysinium(1+) [cytosol] + l-glutamine [extracellular space]
   Genes: (Slc7a6 or Slc7a9) and Slc3a2

308. Y+LAT2 Utilized transport
   l-lysinium(1+) [cytosol] + sodium [extracellular space] + l-glutamine [extracellular space] -> l-glutamine [cytosol] + sodium [cytosol] + l-lysinium(1+) [extracellular space]
   Genes: Slc7a6 and Slc3a2

309. Amino Acid-Polyamine-Organocation (APC) TCDB:2.A.3.8.15
   l-glutamine [cytosol] + ornithine [extracellular space] -> ornithine [cytosol] + l-glutamine [extracellular space]
   Genes: (Slc7a6 or Slc7a9) and Slc3a2

310. Y+LAT2 Utilized transport
   ornithine [cytosol] + sodium [extracellular space] + l-glutamine [extracellular space] -> l-glutamine [cytosol] + ornithine [extracellular space] + sodium [cytosol]
   Genes: Slc7a6 and Slc3a2

311. Amino Acid-Polyamine-Organocation (APC) TCDB:2.A.3.8.15
   l-glutamine [cytosol] + l-histidine [extracellular space] -> l-histidine [cytosol] + l-glutamine [extracellular space]
   Genes: (Slc7a6 or Slc7a9) and Slc3a2

312. Y+LAT2 Utilized transport
   l-histidine [cytosol] + sodium [extracellular space] + l-glutamine [extracellular space] -> l-glutamine [cytosol] + sodium [cytosol] + l-histidine [extracellular space]
   Genes: Slc7a6 and Slc3a2

313. Amino Acid-Polyamine-Organocation (APC) TCDB:2.A.3.8.15
   l-serine [cytosol] + l-histidine [extracellular space] -> l-histidine [cytosol] + l-serine [extracellular space]
   Genes: (Slc7a6 or Slc7a9) and Slc3a2

314. Y+LAT2 Utilized transport
   l-histidine [cytosol] + glycine [extracellular space] + sodium [extracellular space] -> glycine [cytosol] + sodium [cytosol] + l-histidine [extracellular space]
   Genes: Slc7a6 and Slc3a2

315. Y+LAT2 Utilized transport
   glycine [cytosol] + sodium [extracellular space] + l-serine [extracellular space] -> l-serine [cytosol] + glycine [extracellular space] + sodium [cytosol]
   Genes: Slc7a6 and Slc3a2

316. Y+LAT2 Utilized transport
   l-serine [cytosol] + glycine [extracellular space] + sodium [extracellular space] -> glycine [cytosol] + sodium [cytosol] + l-serine [extracellular space]
   Genes: Slc7a6 and Slc3a2

317. Y+LAT2 Utilized transport
   glycine [cytosol] + sodium [extracellular space] + l-methionine [extracellular space] -> l-methionine [cytosol] + glycine [extracellular space] + sodium [cytosol]
   Genes: Slc7a6 and Slc3a2

318. Y+LAT2 Utilized transport
   l-methionine [cytosol] + glycine [extracellular space] + sodium [extracellular space] -> glycine [cytosol] + sodium [cytosol] + l-methionine [extracellular space]
   Genes: Slc7a6 and Slc3a2

319. Y+LAT2 Utilized transport
   glycine [cytosol] + sodium [extracellular space] + l-tryptophan [extracellular space] -> l-tryptophan [cytosol] + glycine [extracellular space] + sodium [cytosol]
   Genes: Slc7a6 and Slc3a2

320. Y+LAT2 Utilized transport
   l-tryptophan [cytosol] + glycine [extracellular space] + sodium [extracellular space] -> glycine [cytosol] + sodium [cytosol] + l-tryptophan [extracellular space]
   Genes: Slc7a6 and Slc3a2

321. Y+LAT2 Utilized transport
   glycine [cytosol] + sodium [extracellular space] + l-phenylalanine [extracellular space] -> l-phenylalanine [cytosol] + glycine [extracellular space] + sodium [cytosol]
   Genes: Slc7a6 and Slc3a2

322. Y+LAT2 Utilized transport
   l-phenylalanine [cytosol] + glycine [extracellular space] + sodium [extracellular space] -> glycine [cytosol] + sodium [cytosol] + l-phenylalanine [extracellular space]
   Genes: Slc7a6 and Slc3a2

323. Y+LAT2 Utilized transport
   glycine [cytosol] + sodium [extracellular space] + l-tyrosine [extracellular space] -> l-tyrosine [cytosol] + glycine [extracellular space] + sodium [cytosol]
   Genes: Slc7a6 and Slc3a2

324. Y+LAT2 Utilized transport
   l-tyrosine [cytosol] + glycine [extracellular space] + sodium [extracellular space] -> glycine [cytosol] + sodium [cytosol] + l-tyrosine [extracellular space]
   Genes: Slc7a6 and Slc3a2

325. Y+LAT2 Utilized transport
   glycine [cytosol] + l-leucine [extracellular space] + sodium [extracellular space] -> l-leucine [cytosol] + glycine [extracellular space] + sodium [cytosol]
   Genes: Slc7a6 and Slc3a2

326. Y+LAT2 Utilized transport
   l-leucine [cytosol] + glycine [extracellular space] + sodium [extracellular space] -> glycine [cytosol] + l-leucine [extracellular space] + sodium [cytosol]
   Genes: Slc7a6 and Slc3a2

327. Y+LAT2 Utilized transport
   glycine [cytosol] + sodium [extracellular space] + l-proline [extracellular space] -> l-proline [cytosol] + glycine [extracellular space] + sodium [cytosol]
   Genes: Slc7a6 and Slc3a2

328. Y+LAT2 Utilized transport
   l-proline [cytosol] + glycine [extracellular space] + sodium [extracellular space] -> glycine [cytosol] + sodium [cytosol] + l-proline [extracellular space]
   Genes: Slc7a6 and Slc3a2

329. Y+LAT2 Utilized transport
   glycine [cytosol] + sodium [extracellular space] + l-valine [extracellular space] -> l-valine [cytosol] + glycine [extracellular space] + sodium [cytosol]
   Genes: Slc7a6 and Slc3a2

330. Y+LAT2 Utilized transport
   l-valine [cytosol] + glycine [extracellular space] + sodium [extracellular space] -> glycine [cytosol] + sodium [cytosol] + l-valine [extracellular space]
   Genes: Slc7a6 and Slc3a2

331. Y+LAT2 Utilized transport
   glycine [cytosol] + sodium [extracellular space] + l-threonine [extracellular space] -> l-threonine [cytosol] + glycine [extracellular space] + sodium [cytosol]
   Genes: Slc7a6 and Slc3a2

332. Y+LAT2 Utilized transport
   l-threonine [cytosol] + glycine [extracellular space] + sodium [extracellular space] -> glycine [cytosol] + sodium [cytosol] + l-threonine [extracellular space]
   Genes: Slc7a6 and Slc3a2

333. Y+LAT2 Utilized transport
   glycine [cytosol] + sodium [extracellular space] + l-homoserine [extracellular space] -> l-homoserine [cytosol] + glycine [extracellular space] + sodium [cytosol]
   Genes: Slc7a6 and Slc3a2

334. Y+LAT2 Utilized transport
   l-homoserine [cytosol] + glycine [extracellular space] + sodium [extracellular space] -> glycine [cytosol] + sodium [cytosol] + l-homoserine [extracellular space]
   Genes: Slc7a6 and Slc3a2

335. Y+LAT2 Utilized transport
   glycine [cytosol] + sodium [extracellular space] + l-isoleucine [extracellular space] -> l-isoleucine [cytosol] + glycine [extracellular space] + sodium [cytosol]
   Genes: Slc7a6 and Slc3a2

336. Y+LAT2 Utilized transport
   l-isoleucine [cytosol] + glycine [extracellular space] + sodium [extracellular space] -> glycine [cytosol] + sodium [cytosol] + l-isoleucine [extracellular space]
   Genes: Slc7a6 and Slc3a2

337. Amino Acid-Polyamine-Organocation (APC) TCDB:2.A.3.8.15
   glycine [cytosol] + l-lysinium(1+) [extracellular space] -> l-lysinium(1+) [cytosol] + glycine [extracellular space]
   Genes: Slc7a6 and Slc3a2

338. Y+LAT2 Utilized transport
   l-lysinium(1+) [cytosol] + glycine [extracellular space] + sodium [extracellular space] -> glycine [cytosol] + sodium [cytosol] + l-lysinium(1+) [extracellular space]
   Genes: Slc7a6 and Slc3a2

339. Amino Acid-Polyamine-Organocation (APC) TCDB:2.A.3.8.15
   ornithine [extracellular space] + glycine [cytosol] -> ornithine [cytosol] + glycine [extracellular space]
   Genes: (Slc7a6 or Slc7a9) and Slc3a2

340. Y+LAT2 Utilized transport
   ornithine [cytosol] + glycine [extracellular space] + sodium [extracellular space] -> ornithine [extracellular space] + glycine [cytosol] + sodium [cytosol]
   Genes: Slc7a6 and Slc3a2

341. Amino Acid-Polyamine-Organocation (APC) TCDB:2.A.3.8.15
   ornithine [extracellular space] + l-serine [cytosol] -> ornithine [cytosol] + l-serine [extracellular space]
   Genes: (Slc7a6 or Slc7a9) and Slc3a2

342. Y+LAT2 Utilized transport
   ornithine [cytosol] + sodium [extracellular space] + l-serine [extracellular space] -> ornithine [extracellular space] + l-serine [cytosol] + sodium [cytosol]
   Genes: Slc7a6 and Slc3a2

343. Amino Acid-Polyamine-Organocation (APC) TCDB:2.A.3.8.15
   ornithine [extracellular space] + l-methionine [cytosol] -> ornithine [cytosol] + l-methionine [extracellular space]
   Genes: (Slc7a6 or Slc7a9) and Slc3a2

344. L-methionine transport in via sodium symport
   sodium [extracellular space] + l-methionine [extracellular space] -> l-methionine [cytosol] + sodium [cytosol]
   Genes: Slc38a1 or Slc38a2 or Slc38a4

345. Amino Acid-Polyamine-Organocation (APC) TCDB:2.A.3.8.1
   l-methionine [cytosol] + l-serine [extracellular space] <-> l-serine [cytosol] + l-methionine [extracellular space]
   Genes: Slc7a5

346. Amino Acid-Polyamine-Organocation (APC) TCDB:2.A.3.8.1
   l-tryptophan [cytosol] + l-methionine [extracellular space] <-> l-methionine [cytosol] + l-tryptophan [extracellular space]
   Genes: Slc7a5

347. Amino Acid-Polyamine-Organocation (APC) TCDB:2.A.3.8.1
   l-tyrosine [cytosol] + l-methionine [extracellular space] <-> l-methionine [cytosol] + l-tyrosine [extracellular space]
   Genes: Slc7a5

348. Amino Acid-Polyamine-Organocation (APC) TCDB:2.A.3.8.1
   l-proline [cytosol] + l-methionine [extracellular space] <-> l-methionine [cytosol] + l-proline [extracellular space]
   Genes: Slc7a5

349. Amino Acid-Polyamine-Organocation (APC) TCDB:2.A.3.8.1
   l-valine [cytosol] + l-methionine [extracellular space] <-> l-methionine [cytosol] + l-valine [extracellular space]
   Genes: Slc7a5

350. Amino Acid-Polyamine-Organocation (APC) TCDB:2.A.3.8.1
   l-threonine [cytosol] + l-methionine [extracellular space] <-> l-methionine [cytosol] + l-threonine [extracellular space]
   Genes: Slc7a5

351. Amino Acid-Polyamine-Organocation (APC) TCDB:2.A.3.8.1
   l-homoserine [cytosol] + l-methionine [extracellular space] <-> l-methionine [cytosol] + l-homoserine [extracellular space]
   Genes: Slc7a5

352. Amino Acid-Polyamine-Organocation (APC) TCDB:2.A.3.8.1
   l-homoserine [cytosol] + l-serine [extracellular space] <-> l-serine [cytosol] + l-homoserine [extracellular space]
   Genes: Slc7a5

353. Amino Acid-Polyamine-Organocation (APC) TCDB:2.A.3.8.1
   l-homoserine [cytosol] + l-tryptophan [extracellular space] <-> l-tryptophan [cytosol] + l-homoserine [extracellular space]
   Genes: Slc7a5

354. Amino Acid-Polyamine-Organocation (APC) TCDB:2.A.3.8.1
   l-homoserine [cytosol] + l-phenylalanine [extracellular space] <-> l-phenylalanine [cytosol] + l-homoserine [extracellular space]
   Genes: Slc7a5

355. Amino Acid-Polyamine-Organocation (APC) TCDB:2.A.3.8.1
   l-homoserine [cytosol] + l-tyrosine [extracellular space] <-> l-tyrosine [cytosol] + l-homoserine [extracellular space]
   Genes: Slc7a5

356. Amino Acid-Polyamine-Organocation (APC) TCDB:2.A.3.8.1
   l-homoserine [cytosol] + l-leucine [extracellular space] <-> l-leucine [cytosol] + l-homoserine [extracellular space]
   Genes: Slc7a5 and Slc3a2

357. Amino Acid-Polyamine-Organocation (APC) TCDB:2.A.3.8.1
   l-homoserine [cytosol] + l-proline [extracellular space] <-> l-proline [cytosol] + l-homoserine [extracellular space]
   Genes: Slc7a5 and Slc3a2

358. Amino Acid-Polyamine-Organocation (APC) TCDB:2.A.3.8.1
   l-homoserine [cytosol] + l-valine [extracellular space] <-> l-valine [cytosol] + l-homoserine [extracellular space]
   Genes: Slc7a5 and Slc3a2

359. Amino Acid-Polyamine-Organocation (APC) TCDB:2.A.3.8.1
   l-homoserine [cytosol] + l-threonine [extracellular space] <-> l-threonine [cytosol] + l-homoserine [extracellular space]
   Genes: Slc7a5 and Slc3a2

360. Amino Acid-Polyamine-Organocation (APC) TCDB:2.A.3.8.1
   l-isoleucine [cytosol] + l-homoserine [extracellular space] <-> l-homoserine [cytosol] + l-isoleucine [extracellular space]
   Genes: Slc7a5 and Slc3a2

361. Y+LAT2 Utilized transport
   l-homoserine [cytosol] + sodium [extracellular space] + l-serine [extracellular space] -> l-serine [cytosol] + sodium [cytosol] + l-homoserine [extracellular space]
   Genes: Slc7a6 and Slc3a2

362. Y+LAT2 Utilized transport
   l-serine [cytosol] + sodium [extracellular space] + l-homoserine [extracellular space] -> l-homoserine [cytosol] + sodium [cytosol] + l-serine [extracellular space]
   Genes: Slc7a6 and Slc3a2

363. Y+LAT2 Utilized transport
   l-homoserine [cytosol] + sodium [extracellular space] + l-methionine [extracellular space] -> l-methionine [cytosol] + sodium [cytosol] + l-homoserine [extracellular space]
   Genes: Slc7a6 and Slc3a2

364. Y+LAT2 Utilized transport
   l-methionine [cytosol] + sodium [extracellular space] + l-homoserine [extracellular space] -> l-homoserine [cytosol] + sodium [cytosol] + l-methionine [extracellular space]
   Genes: Slc7a6 and Slc3a2

365. Y+LAT2 Utilized transport
   l-homoserine [cytosol] + sodium [extracellular space] + l-tryptophan [extracellular space] -> l-tryptophan [cytosol] + sodium [cytosol] + l-homoserine [extracellular space]
   Genes: Slc7a6 and Slc3a2

366. Y+LAT2 Utilized transport
   l-tryptophan [cytosol] + sodium [extracellular space] + l-homoserine [extracellular space] -> l-homoserine [cytosol] + sodium [cytosol] + l-tryptophan [extracellular space]
   Genes: Slc7a6 and Slc3a2

367. Y+LAT2 Utilized transport
   l-homoserine [cytosol] + sodium [extracellular space] + l-phenylalanine [extracellular space] -> l-phenylalanine [cytosol] + sodium [cytosol] + l-homoserine [extracellular space]
   Genes: Slc7a6 and Slc3a2

368. Y+LAT2 Utilized transport
   l-phenylalanine [cytosol] + sodium [extracellular space] + l-homoserine [extracellular space] -> l-homoserine [cytosol] + sodium [cytosol] + l-phenylalanine [extracellular space]
   Genes: Slc7a6 and Slc3a2

369. Y+LAT2 Utilized transport
   l-homoserine [cytosol] + sodium [extracellular space] + l-tyrosine [extracellular space] -> l-tyrosine [cytosol] + sodium [cytosol] + l-homoserine [extracellular space]
   Genes: Slc7a6 and Slc3a2

370. Y+LAT2 Utilized transport
   l-tyrosine [cytosol] + sodium [extracellular space] + l-homoserine [extracellular space] -> l-homoserine [cytosol] + sodium [cytosol] + l-tyrosine [extracellular space]
   Genes: Slc7a6 and Slc3a2

371. Y+LAT2 Utilized transport
   l-homoserine [cytosol] + l-leucine [extracellular space] + sodium [extracellular space] -> l-leucine [cytosol] + sodium [cytosol] + l-homoserine [extracellular space]
   Genes: Slc7a6 and Slc3a2

372. Y+LAT2 Utilized transport
   l-leucine [cytosol] + sodium [extracellular space] + l-homoserine [extracellular space] -> l-homoserine [cytosol] + l-leucine [extracellular space] + sodium [cytosol]
   Genes: Slc7a6 and Slc3a2

373. Y+LAT2 Utilized transport
   l-homoserine [cytosol] + sodium [extracellular space] + l-proline [extracellular space] -> l-proline [cytosol] + sodium [cytosol] + l-homoserine [extracellular space]
   Genes: Slc7a6 and Slc3a2

374. Y+LAT2 Utilized transport
   l-proline [cytosol] + sodium [extracellular space] + l-homoserine [extracellular space] -> l-homoserine [cytosol] + sodium [cytosol] + l-proline [extracellular space]
   Genes: Slc7a6 and Slc3a2

375. Y+LAT2 Utilized transport
   l-homoserine [cytosol] + sodium [extracellular space] + l-valine [extracellular space] -> l-valine [cytosol] + sodium [cytosol] + l-homoserine [extracellular space]
   Genes: Slc7a6 and Slc3a2

376. Y+LAT2 Utilized transport
   l-valine [cytosol] + sodium [extracellular space] + l-homoserine [extracellular space] -> l-homoserine [cytosol] + sodium [cytosol] + l-valine [extracellular space]
   Genes: Slc7a6 and Slc3a2

377. Y+LAT2 Utilized transport
   l-homoserine [cytosol] + sodium [extracellular space] + l-threonine [extracellular space] -> l-threonine [cytosol] + sodium [cytosol] + l-homoserine [extracellular space]
   Genes: Slc7a6 and Slc3a2

378. Y+LAT2 Utilized transport
   l-threonine [cytosol] + sodium [extracellular space] + l-homoserine [extracellular space] -> l-homoserine [cytosol] + sodium [cytosol] + l-threonine [extracellular space]
   Genes: Slc7a6 and Slc3a2

379. Y+LAT2 Utilized transport
   l-homoserine [cytosol] + sodium [extracellular space] + l-isoleucine [extracellular space] -> l-isoleucine [cytosol] + sodium [cytosol] + l-homoserine [extracellular space]
   Genes: Slc7a6 and Slc3a2

380. Y+LAT2 Utilized transport
   l-isoleucine [cytosol] + sodium [extracellular space] + l-homoserine [extracellular space] -> l-homoserine [cytosol] + sodium [cytosol] + l-isoleucine [extracellular space]
   Genes: Slc7a6 and Slc3a2

381. Amino Acid-Polyamine-Organocation (APC) TCDB:2.A.3.8.15
   l-homoserine [cytosol] + l-lysinium(1+) [extracellular space] -> l-lysinium(1+) [cytosol] + l-homoserine [extracellular space]
   Genes: (Slc7a6 or Slc7a9) and Slc3a2

382. Y+LAT2 Utilized transport
   l-lysinium(1+) [cytosol] + sodium [extracellular space] + l-homoserine [extracellular space] -> l-homoserine [cytosol] + sodium [cytosol] + l-lysinium(1+) [extracellular space]
   Genes: Slc7a6 and Slc3a2

383. Amino Acid-Polyamine-Organocation (APC) TCDB:2.A.3.8.15
   l-homoserine [cytosol] + l-argininium(1+) [extracellular space] -> l-argininium(1+) [cytosol] + l-homoserine [extracellular space]
   Genes: (Slc7a6 or Slc7a9) and Slc3a2

384. Y+LAT2 Utilized transport
   ornithine [cytosol] + sodium [extracellular space] + l-homoserine [extracellular space] -> ornithine [extracellular space] + l-homoserine [cytosol] + sodium [cytosol]
   Genes: Slc7a6 and Slc3a2

385. Amino Acid-Polyamine-Organocation (APC) TCDB:2.A.3.8.15
   ornithine [extracellular space] + l-homoserine [cytosol] -> ornithine [cytosol] + l-homoserine [extracellular space]
   Genes: (Slc7a6 or Slc7a9) and Slc3a2

386. Y+LAT2 Utilized transport
   l-histidine [cytosol] + sodium [extracellular space] + l-homoserine [extracellular space] -> l-homoserine [cytosol] + sodium [cytosol] + l-histidine [extracellular space]
   Genes: Slc7a6 and Slc3a2

387. Amino Acid-Polyamine-Organocation (APC) TCDB:2.A.3.8.15
   l-methionine [cytosol] + l-histidine [extracellular space] -> l-histidine [cytosol] + l-methionine [extracellular space]
   Genes: (Slc7a6 or Slc7a9) and Slc3a2

388. Y+LAT2 Utilized transport
   l-histidine [cytosol] + sodium [extracellular space] + l-alanine [extracellular space] -> l-alanine [cytosol] + sodium [cytosol] + l-histidine [extracellular space]
   Genes: Slc7a6 and Slc3a2

389. Amino Acid-Polyamine-Organocation (APC) TCDB:2.A.3.8.15
   l-tryptophan [cytosol] + l-histidine [extracellular space] -> l-histidine [cytosol] + l-tryptophan [extracellular space]
   Genes: (Slc7a6 or Slc7a9) and Slc3a2

390. Y+LAT2 Utilized transport
   l-histidine [cytosol] + sodium [extracellular space] + l-serine [extracellular space] -> l-serine [cytosol] + sodium [cytosol] + l-histidine [extracellular space]
   Genes: Slc7a6 and Slc3a2

391. Amino Acid-Polyamine-Organocation (APC) TCDB:2.A.3.8.15
   l-tyrosine [cytosol] + l-histidine [extracellular space] -> l-histidine [cytosol] + l-tyrosine [extracellular space]
   Genes: (Slc7a6 or Slc7a9) and Slc3a2

392. Y+LAT2 Utilized transport
   l-histidine [cytosol] + sodium [extracellular space] + l-methionine [extracellular space] -> l-methionine [cytosol] + sodium [cytosol] + l-histidine [extracellular space]
   Genes: Slc7a6 and Slc3a2

393. Amino Acid-Polyamine-Organocation (APC) TCDB:2.A.3.8.15
   l-leucine [cytosol] + l-histidine [extracellular space] -> l-histidine [cytosol] + l-leucine [extracellular space]
   Genes: (Slc7a6 or Slc7a9) and Slc3a2

394. Y+LAT2 Utilized transport
   l-histidine [cytosol] + sodium [extracellular space] + l-tryptophan [extracellular space] -> l-tryptophan [cytosol] + sodium [cytosol] + l-histidine [extracellular space]
   Genes: Slc7a6 and Slc3a2

395. Amino Acid-Polyamine-Organocation (APC) TCDB:2.A.3.8.15
   l-proline [cytosol] + l-histidine [extracellular space] -> l-histidine [cytosol] + l-proline [extracellular space]
   Genes: (Slc7a6 or Slc7a9) and Slc3a2

396. Y+LAT2 Utilized transport
   l-histidine [cytosol] + sodium [extracellular space] + l-phenylalanine [extracellular space] -> l-phenylalanine [cytosol] + sodium [cytosol] + l-histidine [extracellular space]
   Genes: Slc7a6 and Slc3a2

397. Amino Acid-Polyamine-Organocation (APC) TCDB:2.A.3.8.15
   l-valine [cytosol] + l-histidine [extracellular space] -> l-histidine [cytosol] + l-valine [extracellular space]
   Genes: (Slc7a6 or Slc7a9) and Slc3a2

398. Y+LAT2 Utilized transport
   l-histidine [cytosol] + sodium [extracellular space] + l-tyrosine [extracellular space] -> l-tyrosine [cytosol] + sodium [cytosol] + l-histidine [extracellular space]
   Genes: Slc7a6 and Slc3a2

399. Amino Acid-Polyamine-Organocation (APC) TCDB:2.A.3.8.15
   l-threonine [cytosol] + l-histidine [extracellular space] -> l-histidine [cytosol] + l-threonine [extracellular space]
   Genes: (Slc7a6 or Slc7a9) and Slc3a2

400. Y+LAT2 Utilized transport
   l-histidine [cytosol] + l-leucine [extracellular space] + sodium [extracellular space] -> l-leucine [cytosol] + sodium [cytosol] + l-histidine [extracellular space]
   Genes: Slc7a6 and Slc3a2

401. Amino Acid-Polyamine-Organocation (APC) TCDB:2.A.3.8.15
   l-homoserine [cytosol] + l-histidine [extracellular space] -> l-histidine [cytosol] + l-homoserine [extracellular space]
   Genes: (Slc7a6 or Slc7a9) and Slc3a2

402. Y+LAT2 Utilized transport
   l-histidine [cytosol] + sodium [extracellular space] + l-proline [extracellular space] -> l-proline [cytosol] + sodium [cytosol] + l-histidine [extracellular space]
   Genes: Slc7a6 and Slc3a2

403. Amino Acid-Polyamine-Organocation (APC) TCDB:2.A.3.8.15
   l-isoleucine [cytosol] + l-histidine [extracellular space] -> l-histidine [cytosol] + l-isoleucine [extracellular space]
   Genes: (Slc7a6 or Slc7a9) and Slc3a2

404. Y+LAT2 Utilized transport
   l-histidine [cytosol] + sodium [extracellular space] + l-valine [extracellular space] -> l-valine [cytosol] + sodium [cytosol] + l-histidine [extracellular space]
   Genes: Slc7a6 and Slc3a2

405. transport of L-Valine by LAT1 in association with 4F2hc, across the apical surface of the memebranes and Amino Acid-Polyamine-Organocation (APC) TCDB:2.A.3.8.1
   l-leucine [cytosol] + l-valine [extracellular space] <-> l-valine [cytosol] + l-leucine [extracellular space]
   Genes: Slc7a5 and Slc3a2

406. transport of L-Isoleucine by LAT1 in association with 4F2hc, across the apical surface of the memebranes and Amino Acid-Polyamine-Organocation (APC) TCDB:2.A.3.8.1
   l-leucine [cytosol] + l-isoleucine [extracellular space] <-> l-isoleucine [cytosol] + l-leucine [extracellular space]
   Genes: Slc7a5 and Slc3a2

407. Amino Acid-Polyamine-Organocation (APC) TCDB:2.A.3.8.1
   l-isoleucine [cytosol] + l-serine [extracellular space] <-> l-serine [cytosol] + l-isoleucine [extracellular space]
   Genes: Slc7a5

408. Amino Acid-Polyamine-Organocation (APC) TCDB:2.A.3.8.1
   l-isoleucine [cytosol] + l-methionine [extracellular space] <-> l-methionine [cytosol] + l-isoleucine [extracellular space]
   Genes: Slc7a5

409. Amino Acid-Polyamine-Organocation (APC) TCDB:2.A.3.8.1
   l-isoleucine [cytosol] + l-tryptophan [extracellular space] <-> l-tryptophan [cytosol] + l-isoleucine [extracellular space]
   Genes: Slc7a5

410. Amino Acid-Polyamine-Organocation (APC) TCDB:2.A.3.8.1
   l-isoleucine [cytosol] + l-tyrosine [extracellular space] <-> l-tyrosine [cytosol] + l-isoleucine [extracellular space]
   Genes: Slc7a5

411. Amino Acid-Polyamine-Organocation (APC) TCDB:2.A.3.8.1
   l-isoleucine [cytosol] + l-proline [extracellular space] <-> l-proline [cytosol] + l-isoleucine [extracellular space]
   Genes: Slc7a5 and Slc3a2

412. Amino Acid-Polyamine-Organocation (APC) TCDB:2.A.3.8.1
   l-isoleucine [cytosol] + l-valine [extracellular space] <-> l-valine [cytosol] + l-isoleucine [extracellular space]
   Genes: Slc7a5 and Slc3a2

413. Amino Acid-Polyamine-Organocation (APC) TCDB:2.A.3.8.1
   l-isoleucine [cytosol] + l-threonine [extracellular space] <-> l-threonine [cytosol] + l-isoleucine [extracellular space]
   Genes: Slc7a5 and Slc3a2

414. Y+LAT2 Utilized transport
   l-serine [cytosol] + sodium [extracellular space] + l-isoleucine [extracellular space] -> l-isoleucine [cytosol] + sodium [cytosol] + l-serine [extracellular space]
   Genes: Slc7a6 and Slc3a2

415. Y+LAT2 Utilized transport
   l-isoleucine [cytosol] + sodium [extracellular space] + l-serine [extracellular space] -> l-serine [cytosol] + sodium [cytosol] + l-isoleucine [extracellular space]
   Genes: Slc7a6 and Slc3a2

416. Y+LAT2 Utilized transport
   l-methionine [cytosol] + sodium [extracellular space] + l-isoleucine [extracellular space] -> l-isoleucine [cytosol] + sodium [cytosol] + l-methionine [extracellular space]
   Genes: Slc7a6 and Slc3a2

417. Y+LAT2 Utilized transport
   l-isoleucine [cytosol] + sodium [extracellular space] + l-methionine [extracellular space] -> l-methionine [cytosol] + sodium [cytosol] + l-isoleucine [extracellular space]
   Genes: Slc7a6 and Slc3a2

418. Y+LAT2 Utilized transport
   l-tryptophan [cytosol] + sodium [extracellular space] + l-isoleucine [extracellular space] -> l-isoleucine [cytosol] + sodium [cytosol] + l-tryptophan [extracellular space]
   Genes: Slc7a6 and Slc3a2

419. Y+LAT2 Utilized transport
   l-isoleucine [cytosol] + sodium [extracellular space] + l-tryptophan [extracellular space] -> l-tryptophan [cytosol] + sodium [cytosol] + l-isoleucine [extracellular space]
   Genes: Slc7a6 and Slc3a2

420. Y+LAT2 Utilized transport
   l-phenylalanine [cytosol] + sodium [extracellular space] + l-isoleucine [extracellular space] -> l-isoleucine [cytosol] + sodium [cytosol] + l-phenylalanine [extracellular space]
   Genes: Slc7a6 and Slc3a2

421. Y+LAT2 Utilized transport
   l-isoleucine [cytosol] + sodium [extracellular space] + l-phenylalanine [extracellular space] -> l-phenylalanine [cytosol] + sodium [cytosol] + l-isoleucine [extracellular space]
   Genes: Slc7a6 and Slc3a2

422. Y+LAT2 Utilized transport
   l-tyrosine [cytosol] + sodium [extracellular space] + l-isoleucine [extracellular space] -> l-isoleucine [cytosol] + sodium [cytosol] + l-tyrosine [extracellular space]
   Genes: Slc7a6 and Slc3a2

423. Y+LAT2 Utilized transport
   l-isoleucine [cytosol] + sodium [extracellular space] + l-tyrosine [extracellular space] -> l-tyrosine [cytosol] + sodium [cytosol] + l-isoleucine [extracellular space]
   Genes: Slc7a6 and Slc3a2

424. Y+LAT2 Utilized transport
   l-leucine [cytosol] + sodium [extracellular space] + l-isoleucine [extracellular space] -> l-isoleucine [cytosol] + l-leucine [extracellular space] + sodium [cytosol]
   Genes: Slc7a6 and Slc3a2

425. Y+LAT2 Utilized transport
   l-isoleucine [cytosol] + l-leucine [extracellular space] + sodium [extracellular space] -> l-leucine [cytosol] + sodium [cytosol] + l-isoleucine [extracellular space]
   Genes: Slc7a6 and Slc3a2

426. Y+LAT2 Utilized transport
   l-proline [cytosol] + sodium [extracellular space] + l-isoleucine [extracellular space] -> l-isoleucine [cytosol] + sodium [cytosol] + l-proline [extracellular space]
   Genes: Slc7a6 and Slc3a2

427. Y+LAT2 Utilized transport
   l-isoleucine [cytosol] + sodium [extracellular space] + l-proline [extracellular space] -> l-proline [cytosol] + sodium [cytosol] + l-isoleucine [extracellular space]
   Genes: Slc7a6 and Slc3a2

428. Y+LAT2 Utilized transport
   l-valine [cytosol] + sodium [extracellular space] + l-isoleucine [extracellular space] -> l-isoleucine [cytosol] + sodium [cytosol] + l-valine [extracellular space]
   Genes: Slc7a6 and Slc3a2

429. Y+LAT2 Utilized transport
   l-isoleucine [cytosol] + sodium [extracellular space] + l-valine [extracellular space] -> l-valine [cytosol] + sodium [cytosol] + l-isoleucine [extracellular space]
   Genes: Slc7a6 and Slc3a2

430. Y+LAT2 Utilized transport
   l-threonine [cytosol] + sodium [extracellular space] + l-isoleucine [extracellular space] -> l-isoleucine [cytosol] + sodium [cytosol] + l-threonine [extracellular space]
   Genes: Slc7a6 and Slc3a2

431. Y+LAT2 Utilized transport
   l-isoleucine [cytosol] + sodium [extracellular space] + l-threonine [extracellular space] -> l-threonine [cytosol] + sodium [cytosol] + l-isoleucine [extracellular space]
   Genes: Slc7a6 and Slc3a2

432. Y+LAT2 Utilized transport
   l-lysinium(1+) [cytosol] + sodium [extracellular space] + l-isoleucine [extracellular space] -> l-isoleucine [cytosol] + sodium [cytosol] + l-lysinium(1+) [extracellular space]
   Genes: Slc7a6 and Slc3a2

433. Amino Acid-Polyamine-Organocation (APC) TCDB:2.A.3.8.15
   l-isoleucine [cytosol] + l-lysinium(1+) [extracellular space] -> l-lysinium(1+) [cytosol] + l-isoleucine [extracellular space]
   Genes: (Slc7a6 or Slc7a9) and Slc3a2

Subsystem: TRANSPORT, EXTRACELLULAR